One subsystem of eco_Lim_v2 (matthewmoore1/Limonene-Project), a genome-scale metabolic model of Escherichia coli str. K-12 substr. MG1655: 8 reactions and 10 genes.
The model file names no subsystems; reactions are grouped by the subsystem or pathway that their identifiers have in BiGG, VMH, KEGG or MetaCyc, so a group may be only a fragment of its pathway.

- Isocitrate => Glyoxylate + Succinate in the cytoplasm. Isocitrate lyase (EC 4.1.3.1), encoded by aceA.
- Acetyl-CoA + Glyoxylate + H2O => CoA + H+ + L-Malate in the cytoplasm. malate synthase (EC 2.3.3.9), encoded by aceB or glcB.
- L-Malate + NAD+ => CO2 + NADH + Pyruvate in the cytoplasm. malic enzyme (NAD) (EC 1.1.1.38, 1.1.1.39), encoded by maeA.
- L-Malate + NADP+ => CO2 + NADPH + Pyruvate in the cytoplasm. malic enzyme (NADP) (EC 1.1.1.40), encoded by maeB.
- H2O + Diphosphate => H+ + 2 Phosphate in the cytoplasm. inorganic diphosphatase (EC 3.6.1.1), encoded by umpG or ppa or ppx.
- H2O + Inorganic triphosphate => H+ + Phosphate + Diphosphate in the cytoplasm. inorganic triphosphatase (EC 3.6.1.25), encoded by ppx or umpG.
- CO2 + H2O + Phosphoenolpyruvate => H+ + Oxaloacetate + Phosphate in the cytoplasm. phosphoenolpyruvate carboxylase (EC 4.1.1.31), encoded by ppc.
- ATP + Oxaloacetate => ADP + CO2 + Phosphoenolpyruvate in the cytoplasm. phosphoenolpyruvate carboxykinase (EC 4.1.1.49), encoded by pck.

Subsystem: Anaplerotic Reactions